Reactions with no subsystem in an organism or community that the file does not name (part 5 of 453)
Subsystem of ATLASmodel_new (apachecolab/GEM-Generation-Pipeline), a genome-scale metabolic model of an organism or community that the file does not name. It holds 133845 reactions.

965. R4027
   Oxygen + 2-Dehydro-D-xylonate + 2-Oxo-3-hydroxy-4-phosphobutanoate <=> 2 CO2 + 3-Phospho-D-glycerate + Threonate

966. R4028
   Oxygen + 2-Dehydro-D-xylonate + gamma-Oxalocrotonate <=> 2 CO2 + Threonate + (E)-Glutaconate

967. R4029
   Oxygen + 2-Dehydro-D-xylonate + 2-Carboxy-cis,cis-muconate <=> 2 CO2 + Threonate + 2-Hydroxymuconate

968. R4031
   Oxygen + 2-Dehydro-D-xylonate + 4-Hydroxy-4-methyl-2-oxoadipate <=> 2 CO2 + Threonate + 3-Hydroxy-3-methylglutarate

969. R4032
   Oxygen + 2-Dehydro-D-xylonate + L-2-Amino-6-oxoheptanedioate <=> 2 CO2 + L-2-Aminoadipate + Threonate

970. R4033
   Oxygen + 2-Dehydro-D-xylonate + (1E)-4-Oxobut-1-ene-1,2,4-tricarboxylate <=> 2 CO2 + cis-Aconitate + Threonate

971. R4034
   Oxygen + 2-Dehydro-D-xylonate + 4-Carboxy-2-oxo-3-hexenedioate <=> 2 CO2 + cis-Aconitate + Threonate

972. R4035
   Oxygen + 2-Dehydro-D-xylonate + 5-(3'-Carboxy-3'-oxopropyl)-4,6-dihydroxypicolinate <=> 2 CO2 + Threonate + 5-(2'-Carboxyethyl)-4,6-dihydroxypicolinate

973. R5453
   2 CO2 + Threonate + Aluminum acetoacetate <=> Oxygen + 2 Acetoacetate + Acetylpyruvate + 2-Dehydro-D-xylonate

974. R3680
   Oxygen + Acetylpyruvate + 2-Oxopimelate <=> 2 CO2 + Acetoacetate + Adipate

975. R3738
   Oxygen + Acetylpyruvate + 2-Oxosuberate <=> 2 CO2 + Acetoacetate + Pimelate

976. R3795
   Oxygen + Acetylpyruvate + 2-Oxo-4-phenylbutyric acid <=> 2 CO2 + Acetoacetate + Phenylpropanoate

977. R3851
   Oxygen + Acetylpyruvate + 2-Oxo-3-(5-oxofuran-2-ylidene)propanoate <=> 2 CO2 + Acetoacetate + cis-4-Carboxymethylenebut-2-en-4-olide

978. R3906
   Oxygen + Pyruvate + Acetylpyruvate <=> 2 CO2 + Acetate + Acetoacetate

979. R4065
   Oxygen + 4-Methyl-2-oxopentanoate + Acetylpyruvate <=> 2 CO2 + Acetoacetate + 3-Methylbutanoic acid

980. R4116
   Oxygen + (S)-3-Methyl-2-oxopentanoic acid + Acetylpyruvate <=> 2 CO2 + Acetoacetate + 2-Methylbutyrate

981. R3652
   Oxygen + (S)-3-Methyl-2-oxopentanoic acid + 2-Oxopimelate <=> 2 CO2 + Adipate + 2-Methylbutyrate

982. R3710
   Oxygen + (S)-3-Methyl-2-oxopentanoic acid + 2-Oxosuberate <=> 2 CO2 + Pimelate + 2-Methylbutyrate

983. R3767
   Oxygen + (S)-3-Methyl-2-oxopentanoic acid + 2-Oxo-4-phenylbutyric acid <=> 2 CO2 + Phenylpropanoate + 2-Methylbutyrate

984. R3823
   Oxygen + (S)-3-Methyl-2-oxopentanoic acid + 2-Oxo-3-(5-oxofuran-2-ylidene)propanoate <=> 2 CO2 + cis-4-Carboxymethylenebut-2-en-4-olide + 2-Methylbutyrate

985. R3878
   Oxygen + Pyruvate + (S)-3-Methyl-2-oxopentanoic acid <=> 2 CO2 + Acetate + 2-Methylbutyrate

986. R4037
   Oxygen + 4-Methyl-2-oxopentanoate + (S)-3-Methyl-2-oxopentanoic acid <=> 2 CO2 + 3-Methylbutanoic acid + 2-Methylbutyrate

987. R4088
   Oxygen + 2 (S)-3-Methyl-2-oxopentanoic acid <=> 2 CO2 + 2 2-Methylbutyrate

988. R4089
   Oxygen + (S)-3-Methyl-2-oxopentanoic acid + 2-Oxohexanoic acid <=> 2 CO2 + Pentanoate + 2-Methylbutyrate

989. R4090
   Oxygen + 2-Oxoglutarate + (S)-3-Methyl-2-oxopentanoic acid <=> 2 CO2 + Succinate + 2-Methylbutyrate

990. R4091
   Oxygen + (S)-3-Methyl-2-oxopentanoic acid + Oxomalonate <=> 2 CO2 + Oxalate + 2-Methylbutyrate

991. R4092
   Oxygen + 2-Oxoadipate + (S)-3-Methyl-2-oxopentanoic acid <=> 2 CO2 + Glutarate + 2-Methylbutyrate

992. R4093
   Oxygen + 2,5-Dioxopentanoate + (S)-3-Methyl-2-oxopentanoic acid <=> 2 CO2 + Succinate semialdehyde + 2-Methylbutyrate

993. R4094
   Oxygen + (S)-3-Methyl-2-oxopentanoic acid + 3-Carboxy-cis,cis-muconate <=> 2 CO2 + 3-Hydroxy-cis,cis-muconate + 2-Methylbutyrate

994. R4095
   Oxygen + (S)-3-Methyl-2-oxopentanoic acid + 3-(4-Hydroxyphenyl)pyruvate <=> 2 CO2 + 4-Hydroxyphenylacetate + 2-Methylbutyrate

995. R4096
   Oxygen + (S)-3-Methyl-2-oxopentanoic acid + 4-Methylthio-2-oxobutanoic acid <=> 2 CO2 + 3-(Methylthio)propanoate + 2-Methylbutyrate

996. R4097
   Oxygen + (S)-3-Methyl-2-oxopentanoic acid + 2-Hydroxy-3-oxosuccinate <=> 2 CO2 + Hydroxymalonate + 2-Methylbutyrate

997. R4098
   Oxygen + Oxaloacetate + (S)-3-Methyl-2-oxopentanoic acid <=> 2 CO2 + Malonate + 2-Methylbutyrate

998. R4099
   Oxygen + 2-Oxo acid + (S)-3-Methyl-2-oxopentanoic acid <=> 2 CO2 + Carboxylate + 2-Methylbutyrate

999. R4100
   Oxygen + Phenylpyruvate + (S)-3-Methyl-2-oxopentanoic acid <=> 2 CO2 + Phenylacetic acid + 2-Methylbutyrate

1000. R4101
   Oxygen + (S)-3-Methyl-2-oxopentanoic acid + Mercaptopyruvate <=> 2 CO2 + Thioglycolate + 2-Methylbutyrate

1001. R4102
   Oxygen + Hydroxypyruvate + (S)-3-Methyl-2-oxopentanoic acid <=> 2 CO2 + Glycolate + 2-Methylbutyrate

1002. R4103
   Oxygen + Oxalate + (S)-3-Methyl-2-oxopentanoic acid <=> 2 CO2 + HCO3-|Bicarbonate|Hydrogencarbonate|Acidcarbonate| + 2-Methylbutyrate

1003. R4104
   Oxygen + (S)-3-Methyl-2-oxopentanoic acid + 4-Hydroxy-2-oxoglutarate <=> 2 CO2 + (S)-Malate + 2-Methylbutyrate

1004. R2227
   NADH|DPNH|Reducednicotinamide adenine dinucleotide| + H+ + Phaseolic acid <=> NAD+|NAD|Nicotinamideadenine dinucleotide|DPN|Diphosphopyridinenucleotide|Nadide| + (S)-Malate + Caffeic aldehyde

1005. R2466
   NADH|DPNH|Reducednicotinamide adenine dinucleotide| + H+ + Sinapoyl malate <=> NAD+|NAD|Nicotinamideadenine dinucleotide|DPN|Diphosphopyridinenucleotide|Nadide| + (S)-Malate + Sinapoyl aldehyde

1006. R2526
   NADPH + H+ + Phaseolic acid <=> NADP+|NADP|Nicotinamideadenine dinucleotide phosphate|beta-Nicotinamideadenine dinucleotide phosphate|TPN|Triphosphopyridinenucleotide| + (S)-Malate + Caffeic aldehyde

1007. R2767
   NADPH + H+ + Sinapoyl malate <=> NADP+|NADP|Nicotinamideadenine dinucleotide phosphate|beta-Nicotinamideadenine dinucleotide phosphate|TPN|Triphosphopyridinenucleotide| + (S)-Malate + Sinapoyl aldehyde

1008. R3299
   Oxygen + 4-Hydroxy-2-oxoglutarate + Methyloxaloacetate <=> 2 CO2 + (S)-Malate + Methylmalonate

1009. R3363
   Oxygen + 4-Hydroxy-2-oxoglutarate + 2-Oxopentanoic acid <=> 2 CO2 + (S)-Malate + Butanoic acid

1010. R3426
   Oxygen + 4-Hydroxy-2-oxoglutarate + Parapyruvate <=> 2 CO2 + (S)-Malate + Citramalate

1011. R3488
   Oxygen + 4-Hydroxy-2-oxoglutarate + 4-Methylene-2-oxoglutarate <=> 2 CO2 + (S)-Malate + Itaconate

1012. R3549
   Oxygen + 4-Hydroxy-2-oxoglutarate + trans-o-Hydroxybenzylidenepyruvate <=> 2 CO2 + (S)-Malate + trans-2-Hydroxycinnamate

1013. R3668
   Oxygen + 4-Hydroxy-2-oxoglutarate + 2-Oxopimelate <=> 2 CO2 + (S)-Malate + Adipate

1014. R3726
   Oxygen + 4-Hydroxy-2-oxoglutarate + 2-Oxosuberate <=> 2 CO2 + (S)-Malate + Pimelate

1015. R3783
   Oxygen + 4-Hydroxy-2-oxoglutarate + 2-Oxo-4-phenylbutyric acid <=> 2 CO2 + (S)-Malate + Phenylpropanoate

1016. R3839
   Oxygen + 4-Hydroxy-2-oxoglutarate + 2-Oxo-3-(5-oxofuran-2-ylidene)propanoate <=> 2 CO2 + (S)-Malate + cis-4-Carboxymethylenebut-2-en-4-olide

1017. R3894
   Oxygen + Pyruvate + 4-Hydroxy-2-oxoglutarate <=> 2 CO2 + Acetate + (S)-Malate

1018. R4053
   Oxygen + 4-Methyl-2-oxopentanoate + 4-Hydroxy-2-oxoglutarate <=> 2 CO2 + (S)-Malate + 3-Methylbutanoic acid

1019. R4154
   Oxygen + 2-Oxohexanoic acid + 4-Hydroxy-2-oxoglutarate <=> 2 CO2 + (S)-Malate + Pentanoate

1020. R4203
   Oxygen + 2-Oxoglutarate + 4-Hydroxy-2-oxoglutarate <=> 2 CO2 + Succinate + (S)-Malate

1021. R4251
   Oxygen + Oxomalonate + 4-Hydroxy-2-oxoglutarate <=> 2 CO2 + (S)-Malate + Oxalate

1022. R4298
   Oxygen + 2-Oxoadipate + 4-Hydroxy-2-oxoglutarate <=> 2 CO2 + (S)-Malate + Glutarate

1023. R4344
   Oxygen + 2,5-Dioxopentanoate + 4-Hydroxy-2-oxoglutarate <=> 2 CO2 + (S)-Malate + Succinate semialdehyde

1024. R4389
   Oxygen + 4-Hydroxy-2-oxoglutarate + 3-Carboxy-cis,cis-muconate <=> 2 CO2 + (S)-Malate + 3-Hydroxy-cis,cis-muconate

1025. R4433
   Oxygen + 4-Hydroxy-2-oxoglutarate + 3-(4-Hydroxyphenyl)pyruvate <=> 2 CO2 + (S)-Malate + 4-Hydroxyphenylacetate

1026. R4476
   Oxygen + 4-Hydroxy-2-oxoglutarate + 4-Methylthio-2-oxobutanoic acid <=> 2 CO2 + (S)-Malate + 3-(Methylthio)propanoate

1027. R4518
   Oxygen + 4-Hydroxy-2-oxoglutarate + 2-Hydroxy-3-oxosuccinate <=> 2 CO2 + (S)-Malate + Hydroxymalonate

1028. R4559
   Oxygen + Oxaloacetate + 4-Hydroxy-2-oxoglutarate <=> 2 CO2 + (S)-Malate + Malonate

1029. R4599
   Oxygen + 2-Oxo acid + 4-Hydroxy-2-oxoglutarate <=> 2 CO2 + Carboxylate + (S)-Malate

1030. R4638
   Oxygen + Phenylpyruvate + 4-Hydroxy-2-oxoglutarate <=> 2 CO2 + (S)-Malate + Phenylacetic acid

1031. R4676
   Oxygen + Mercaptopyruvate + 4-Hydroxy-2-oxoglutarate <=> 2 CO2 + (S)-Malate + Thioglycolate

1032. R4713
   Oxygen + Hydroxypyruvate + 4-Hydroxy-2-oxoglutarate <=> 2 CO2 + (S)-Malate + Glycolate

1033. R4749
   Oxygen + Oxalate + 4-Hydroxy-2-oxoglutarate <=> 2 CO2 + (S)-Malate + HCO3-|Bicarbonate|Hydrogencarbonate|Acidcarbonate|

1034. R4784
   Oxygen + 2 4-Hydroxy-2-oxoglutarate <=> 2 CO2 + 2 (S)-Malate

1035. R4785
   Oxygen + Indolepyruvate + 4-Hydroxy-2-oxoglutarate <=> 2 CO2 + (S)-Malate + Indole-3-acetate

1036. R4786
   Oxygen + 2-Oxobutanoate + 4-Hydroxy-2-oxoglutarate <=> 2 CO2 + (S)-Malate + Propanoate

1037. R4787
   Oxygen + 3-Methyl-2-oxobutanoic acid + 4-Hydroxy-2-oxoglutarate <=> 2 CO2 + (S)-Malate + 2-Methylpropanoate

1038. R4788
   Oxygen + Oxalureate + 4-Hydroxy-2-oxoglutarate <=> 2 CO2 + (S)-Malate + Urea-1-carboxylate

1039. R4789
   Oxygen + 5-Amino-2-oxopentanoic acid + 4-Hydroxy-2-oxoglutarate <=> 2 CO2 + (S)-Malate + 4-Aminobutanoate

1040. R4790
   Oxygen + 4-Hydroxy-2-oxoglutarate + 2-Oxosuccinamate <=> 2 CO2 + (S)-Malate + Monoamide of dicarboxylate

1041. R4791
   Oxygen + 4-Hydroxy-2-oxoglutarate + 5-Guanidino-2-oxopentanoate <=> 2 CO2 + (S)-Malate + 4-Guanidinobutanoate

1042. R4792
   Oxygen + 4-Hydroxy-2-oxoglutarate + 4-Carboxy-4-hydroxy-2-oxoadipate <=> 2 CO2 + (S)-Malate + Citrate

1043. R4793
   Oxygen + 4-Hydroxy-2-oxoglutarate + (4R,5S)-4,5,6-Trihydroxy-2,3-dioxohexanoate <=> 2 CO2 + (S)-Malate + 2-Dehydro-D-xylonate

1044. R4794
   Oxygen + 4-Hydroxy-2-oxoglutarate + 3-Phosphonopyruvate <=> 2 CO2 + (S)-Malate + Phosphonoacetate

1045. R4795
   Oxygen + 4-Hydroxy-2-oxoglutarate + 3-Acylpyruvate <=> 2 CO2 + (S)-Malate + 3-Oxo acid

1046. R453
   NAD+|NAD|Nicotinamideadenine dinucleotide|DPN|Diphosphopyridinenucleotide|Nadide| + 3-Hydroxymonocarboxylic acid <=> NADH|DPNH|Reducednicotinamide adenine dinucleotide| + H+ + 3-Oxo acid

1047. R1227
   NADP+|NADP|Nicotinamideadenine dinucleotide phosphate|beta-Nicotinamideadenine dinucleotide phosphate|TPN|Triphosphopyridinenucleotide| + 3-Hydroxymonocarboxylic acid <=> NADPH + H+ + 3-Oxo acid

1048. R3310
   Oxygen + 3-Acylpyruvate + Methyloxaloacetate <=> 2 CO2 + 3-Oxo acid + Methylmalonate

1049. R3374
   Oxygen + 3-Acylpyruvate + 2-Oxopentanoic acid <=> 2 CO2 + Butanoic acid + 3-Oxo acid

1050. R3437
   Oxygen + 3-Acylpyruvate + Parapyruvate <=> 2 CO2 + Citramalate + 3-Oxo acid

1051. R3499
   Oxygen + 3-Acylpyruvate + 4-Methylene-2-oxoglutarate <=> 2 CO2 + Itaconate + 3-Oxo acid

1052. R3560
   Oxygen + 3-Acylpyruvate + trans-o-Hydroxybenzylidenepyruvate <=> 2 CO2 + 3-Oxo acid + trans-2-Hydroxycinnamate

1053. R3679
   Oxygen + 3-Acylpyruvate + 2-Oxopimelate <=> 2 CO2 + 3-Oxo acid + Adipate

1054. R3737
   Oxygen + 3-Acylpyruvate + 2-Oxosuberate <=> 2 CO2 + 3-Oxo acid + Pimelate

1055. R3794
   Oxygen + 3-Acylpyruvate + 2-Oxo-4-phenylbutyric acid <=> 2 CO2 + 3-Oxo acid + Phenylpropanoate

1056. R3850
   Oxygen + 3-Acylpyruvate + 2-Oxo-3-(5-oxofuran-2-ylidene)propanoate <=> 2 CO2 + 3-Oxo acid + cis-4-Carboxymethylenebut-2-en-4-olide

1057. R3905
   Oxygen + Pyruvate + 3-Acylpyruvate <=> 2 CO2 + Acetate + 3-Oxo acid

1058. R4064
   Oxygen + 4-Methyl-2-oxopentanoate + 3-Acylpyruvate <=> 2 CO2 + 3-Oxo acid + 3-Methylbutanoic acid

1059. R4115
   Oxygen + (S)-3-Methyl-2-oxopentanoic acid + 3-Acylpyruvate <=> 2 CO2 + 3-Oxo acid + 2-Methylbutyrate

1060. R4165
   Oxygen + 2-Oxohexanoic acid + 3-Acylpyruvate <=> 2 CO2 + Pentanoate + 3-Oxo acid

1061. R4214
   Oxygen + 2-Oxoglutarate + 3-Acylpyruvate <=> 2 CO2 + Succinate + 3-Oxo acid

1062. R4262
   Oxygen + Oxomalonate + 3-Acylpyruvate <=> 2 CO2 + Oxalate + 3-Oxo acid

1063. R4309
   Oxygen + 2-Oxoadipate + 3-Acylpyruvate <=> 2 CO2 + Glutarate + 3-Oxo acid

1064. R4355
   Oxygen + 2,5-Dioxopentanoate + 3-Acylpyruvate <=> 2 CO2 + Succinate semialdehyde + 3-Oxo acid

1065. R4400
   Oxygen + 3-Carboxy-cis,cis-muconate + 3-Acylpyruvate <=> 2 CO2 + 3-Oxo acid + 3-Hydroxy-cis,cis-muconate

1066. R4444
   Oxygen + 3-(4-Hydroxyphenyl)pyruvate + 3-Acylpyruvate <=> 2 CO2 + 4-Hydroxyphenylacetate + 3-Oxo acid

1067. R4487
   Oxygen + 4-Methylthio-2-oxobutanoic acid + 3-Acylpyruvate <=> 2 CO2 + 3-Oxo acid + 3-(Methylthio)propanoate

1068. R4529
   Oxygen + 3-Acylpyruvate + 2-Hydroxy-3-oxosuccinate <=> 2 CO2 + 3-Oxo acid + Hydroxymalonate

1069. R4570
   Oxygen + Oxaloacetate + 3-Acylpyruvate <=> 2 CO2 + Malonate + 3-Oxo acid

1070. R4610
   Oxygen + 2-Oxo acid + 3-Acylpyruvate <=> 2 CO2 + Carboxylate + 3-Oxo acid

1071. R4649
   Oxygen + Phenylpyruvate + 3-Acylpyruvate <=> 2 CO2 + 3-Oxo acid + Phenylacetic acid

1072. R4687
   Oxygen + Mercaptopyruvate + 3-Acylpyruvate <=> 2 CO2 + 3-Oxo acid + Thioglycolate

1073. R4724
   Oxygen + Hydroxypyruvate + 3-Acylpyruvate <=> 2 CO2 + Glycolate + 3-Oxo acid

1074. R4760
   Oxygen + Oxalate + 3-Acylpyruvate <=> 2 CO2 + HCO3-|Bicarbonate|Hydrogencarbonate|Acidcarbonate| + 3-Oxo acid

1075. R4829
   Oxygen + Indolepyruvate + 3-Acylpyruvate <=> 2 CO2 + Indole-3-acetate + 3-Oxo acid

1076. R4862
   Oxygen + 2-Oxobutanoate + 3-Acylpyruvate <=> 2 CO2 + Propanoate + 3-Oxo acid

1077. R4894
   Oxygen + 3-Methyl-2-oxobutanoic acid + 3-Acylpyruvate <=> 2 CO2 + 3-Oxo acid + 2-Methylpropanoate

1078. R4925
   Oxygen + Oxalureate + 3-Acylpyruvate <=> 2 CO2 + Urea-1-carboxylate + 3-Oxo acid

1079. R4955
   Oxygen + 5-Amino-2-oxopentanoic acid + 3-Acylpyruvate <=> 2 CO2 + 4-Aminobutanoate + 3-Oxo acid

1080. R4984
   Oxygen + 3-Acylpyruvate + 2-Oxosuccinamate <=> 2 CO2 + 3-Oxo acid + Monoamide of dicarboxylate

1081. R5012
   Oxygen + 3-Acylpyruvate + 5-Guanidino-2-oxopentanoate <=> 2 CO2 + 4-Guanidinobutanoate + 3-Oxo acid

1082. R5039
   Oxygen + 3-Acylpyruvate + 4-Carboxy-4-hydroxy-2-oxoadipate <=> 2 CO2 + Citrate + 3-Oxo acid

1083. R5065
   Oxygen + 3-Acylpyruvate + (4R,5S)-4,5,6-Trihydroxy-2,3-dioxohexanoate <=> 2 CO2 + 3-Oxo acid + 2-Dehydro-D-xylonate

1084. R5090
   Oxygen + 3-Acylpyruvate + 3-Phosphonopyruvate <=> 2 CO2 + 3-Oxo acid + Phosphonoacetate

1085. R5114
   Oxygen + 2 3-Acylpyruvate <=> 2 CO2 + 2 3-Oxo acid

1086. R5115
   Oxygen + 3-Acylpyruvate + Acetylpyruvate <=> 2 CO2 + Acetoacetate + 3-Oxo acid

1087. R5116
   Oxygen + 3-Acylpyruvate + alpha-Oxo-benzeneacetic acid <=> 2 CO2 + Benzoate + 3-Oxo acid

1088. R5117
   Oxygen + 3-Acylpyruvate + Formylpyruvate <=> 2 CO2 + 3-Oxopropanoate + 3-Oxo acid

1089. R5118
   Oxygen + 3-Acylpyruvate + Maleylpyruvate <=> 2 CO2 + 3-Oxo acid + 2-Maleylacetate

1090. R5119
   Oxygen + 3-Acylpyruvate + 5-Hydroxyindolepyruvate <=> 2 CO2 + 3-Oxo acid + 5-Hydroxyindoleacetate

1091. R5120
   Oxygen + 3-Acylpyruvate + 3-Phosphonooxypyruvate <=> 2 CO2 + 2-Phosphoglycolate + 3-Oxo acid

1092. R5121
   Oxygen + 3-Acylpyruvate + 6-Amino-2-oxohexanoate <=> 2 CO2 + 5-Aminopentanoate + 3-Oxo acid

1093. R5122
   Oxygen + 3-Acylpyruvate + 4-Hydroxy-2-oxopentanoate <=> 2 CO2 + (R)-3-Hydroxybutanoate + 3-Oxo acid

1094. R5123
   Oxygen + 3-Acylpyruvate + 4-Hydroxyphenylglyoxylate <=> 2 CO2 + 4-Hydroxybenzoate + 3-Oxo acid

1095. R5124
   Oxygen + 3-Acylpyruvate + 2-Dehydro-D-galactonate <=> 2 CO2 + D-Xylonate + 3-Oxo acid

1096. R5127
   Oxygen + 3-Acylpyruvate + 6-Acetamido-2-oxohexanoate <=> 2 CO2 + 3-Oxo acid + 5-Acetamidopentanoate

1097. R5128
   Oxygen + 3-Acylpyruvate + 2-Oxo-4-hydroxy-5-aminovalerate <=> 2 CO2 + 3-Oxo acid + 4-Amino-3-hydroxybutanoate

1098. R5129
   Oxygen + 3-Acylpyruvate + 2-Oxo-3-hydroxy-4-phosphobutanoate <=> 2 CO2 + 3-Phospho-D-glycerate + 3-Oxo acid

1099. R5130
   Oxygen + 3-Acylpyruvate + gamma-Oxalocrotonate <=> 2 CO2 + 3-Oxo acid + (E)-Glutaconate

1100. R5131
   Oxygen + 3-Acylpyruvate + 2-Carboxy-cis,cis-muconate <=> 2 CO2 + 3-Oxo acid + 2-Hydroxymuconate

1101. R5133
   Oxygen + 3-Acylpyruvate + 4-Hydroxy-4-methyl-2-oxoadipate <=> 2 CO2 + 3-Oxo acid + 3-Hydroxy-3-methylglutarate

1102. R5134
   Oxygen + 3-Acylpyruvate + L-2-Amino-6-oxoheptanedioate <=> 2 CO2 + L-2-Aminoadipate + 3-Oxo acid

1103. R5135
   Oxygen + 3-Acylpyruvate + (1E)-4-Oxobut-1-ene-1,2,4-tricarboxylate <=> 2 CO2 + cis-Aconitate + 3-Oxo acid

1104. R5136
   Oxygen + 3-Acylpyruvate + 4-Carboxy-2-oxo-3-hexenedioate <=> 2 CO2 + cis-Aconitate + 3-Oxo acid

1105. R5137
   Oxygen + 3-Acylpyruvate + 5-(3'-Carboxy-3'-oxopropyl)-4,6-dihydroxypicolinate <=> 2 CO2 + 3-Oxo acid + 5-(2'-Carboxyethyl)-4,6-dihydroxypicolinate

1106. R5454
   2 CO2 + 3-Oxo acid + Aluminum acetoacetate <=> Oxygen + 2 Acetoacetate + 3-Acylpyruvate + Acetylpyruvate

1107. R4166
   Oxygen + 2-Oxohexanoic acid + Acetylpyruvate <=> 2 CO2 + Acetoacetate + Pentanoate

1108. R4215
   Oxygen + 2-Oxoglutarate + Acetylpyruvate <=> 2 CO2 + Succinate + Acetoacetate

1109. R4263
   Oxygen + Oxomalonate + Acetylpyruvate <=> 2 CO2 + Acetoacetate + Oxalate

1110. R4310
   Oxygen + 2-Oxoadipate + Acetylpyruvate <=> 2 CO2 + Acetoacetate + Glutarate

1111. R4356
   Oxygen + 2,5-Dioxopentanoate + Acetylpyruvate <=> 2 CO2 + Acetoacetate + Succinate semialdehyde

1112. R4401
   Oxygen + 3-Carboxy-cis,cis-muconate + Acetylpyruvate <=> 2 CO2 + Acetoacetate + 3-Hydroxy-cis,cis-muconate

1113. R4445
   Oxygen + 3-(4-Hydroxyphenyl)pyruvate + Acetylpyruvate <=> 2 CO2 + Acetoacetate + 4-Hydroxyphenylacetate

1114. R4488
   Oxygen + 4-Methylthio-2-oxobutanoic acid + Acetylpyruvate <=> 2 CO2 + Acetoacetate + 3-(Methylthio)propanoate

1115. R4530
   Oxygen + Acetylpyruvate + 2-Hydroxy-3-oxosuccinate <=> 2 CO2 + Acetoacetate + Hydroxymalonate

1116. R4571
   Oxygen + Oxaloacetate + Acetylpyruvate <=> 2 CO2 + Acetoacetate + Malonate

1117. R4611
   Oxygen + 2-Oxo acid + Acetylpyruvate <=> 2 CO2 + Carboxylate + Acetoacetate

1118. R4650
   Oxygen + Phenylpyruvate + Acetylpyruvate <=> 2 CO2 + Acetoacetate + Phenylacetic acid

1119. R4688
   Oxygen + Mercaptopyruvate + Acetylpyruvate <=> 2 CO2 + Acetoacetate + Thioglycolate

1120. R4725
   Oxygen + Hydroxypyruvate + Acetylpyruvate <=> 2 CO2 + Glycolate + Acetoacetate

1121. R3666
   Oxygen + Hydroxypyruvate + 2-Oxopimelate <=> 2 CO2 + Glycolate + Adipate

1122. R3724
   Oxygen + Hydroxypyruvate + 2-Oxosuberate <=> 2 CO2 + Glycolate + Pimelate

1123. R3781
   Oxygen + Hydroxypyruvate + 2-Oxo-4-phenylbutyric acid <=> 2 CO2 + Glycolate + Phenylpropanoate

1124. R3837
   Oxygen + Hydroxypyruvate + 2-Oxo-3-(5-oxofuran-2-ylidene)propanoate <=> 2 CO2 + Glycolate + cis-4-Carboxymethylenebut-2-en-4-olide

1125. R3892
   Oxygen + Pyruvate + Hydroxypyruvate <=> 2 CO2 + Acetate + Glycolate

1126. R4051
   Oxygen + Hydroxypyruvate + 4-Methyl-2-oxopentanoate <=> 2 CO2 + Glycolate + 3-Methylbutanoic acid

1127. R4152
   Oxygen + Hydroxypyruvate + 2-Oxohexanoic acid <=> 2 CO2 + Glycolate + Pentanoate

1128. R4201
   Oxygen + 2-Oxoglutarate + Hydroxypyruvate <=> 2 CO2 + Succinate + Glycolate

1129. R4249
   Oxygen + Hydroxypyruvate + Oxomalonate <=> 2 CO2 + Glycolate + Oxalate

1130. R4296
   Oxygen + Hydroxypyruvate + 2-Oxoadipate <=> 2 CO2 + Glycolate + Glutarate

1131. R4342
   Oxygen + Hydroxypyruvate + 2,5-Dioxopentanoate <=> 2 CO2 + Glycolate + Succinate semialdehyde

1132. R4387
   Oxygen + Hydroxypyruvate + 3-Carboxy-cis,cis-muconate <=> 2 CO2 + Glycolate + 3-Hydroxy-cis,cis-muconate

1133. R4431
   Oxygen + Hydroxypyruvate + 3-(4-Hydroxyphenyl)pyruvate <=> 2 CO2 + Glycolate + 4-Hydroxyphenylacetate

1134. R4474
   Oxygen + Hydroxypyruvate + 4-Methylthio-2-oxobutanoic acid <=> 2 CO2 + Glycolate + 3-(Methylthio)propanoate

1135. R4516
   Oxygen + Hydroxypyruvate + 2-Hydroxy-3-oxosuccinate <=> 2 CO2 + Glycolate + Hydroxymalonate

1136. R4557
   Oxygen + Oxaloacetate + Hydroxypyruvate <=> 2 CO2 + Glycolate + Malonate

1137. R4597
   Oxygen + 2-Oxo acid + Hydroxypyruvate <=> 2 CO2 + Carboxylate + Glycolate

1138. R4636
   Oxygen + Phenylpyruvate + Hydroxypyruvate <=> 2 CO2 + Glycolate + Phenylacetic acid

1139. R4674
   Oxygen + Hydroxypyruvate + Mercaptopyruvate <=> 2 CO2 + Glycolate + Thioglycolate

1140. R4711
   Oxygen + 2 Hydroxypyruvate <=> 2 CO2 + 2 Glycolate

1141. R4712
   Oxygen + Hydroxypyruvate + Oxalate <=> 2 CO2 + Glycolate + HCO3-|Bicarbonate|Hydrogencarbonate|Acidcarbonate|

1142. R4714
   Oxygen + Hydroxypyruvate + Indolepyruvate <=> 2 CO2 + Glycolate + Indole-3-acetate

1143. R4715
   Oxygen + 2-Oxobutanoate + Hydroxypyruvate <=> 2 CO2 + Glycolate + Propanoate

1144. R4716
   Oxygen + 3-Methyl-2-oxobutanoic acid + Hydroxypyruvate <=> 2 CO2 + Glycolate + 2-Methylpropanoate

1145. R4717
   Oxygen + Hydroxypyruvate + Oxalureate <=> 2 CO2 + Glycolate + Urea-1-carboxylate

1146. R4718
   Oxygen + Hydroxypyruvate + 5-Amino-2-oxopentanoic acid <=> 2 CO2 + Glycolate + 4-Aminobutanoate

1147. R4719
   Oxygen + Hydroxypyruvate + 2-Oxosuccinamate <=> 2 CO2 + Glycolate + Monoamide of dicarboxylate

1148. R4720
   Oxygen + Hydroxypyruvate + 5-Guanidino-2-oxopentanoate <=> 2 CO2 + Glycolate + 4-Guanidinobutanoate

1149. R4721
   Oxygen + Hydroxypyruvate + 4-Carboxy-4-hydroxy-2-oxoadipate <=> 2 CO2 + Citrate + Glycolate

1150. R3307
   Oxygen + 4-Carboxy-4-hydroxy-2-oxoadipate + Methyloxaloacetate <=> 2 CO2 + Citrate + Methylmalonate

1151. R3371
   Oxygen + 4-Carboxy-4-hydroxy-2-oxoadipate + 2-Oxopentanoic acid <=> 2 CO2 + Citrate + Butanoic acid

1152. R3434
   Oxygen + 4-Carboxy-4-hydroxy-2-oxoadipate + Parapyruvate <=> 2 CO2 + Citrate + Citramalate

1153. R3496
   Oxygen + 4-Carboxy-4-hydroxy-2-oxoadipate + 4-Methylene-2-oxoglutarate <=> 2 CO2 + Citrate + Itaconate

1154. R3557
   Oxygen + 4-Carboxy-4-hydroxy-2-oxoadipate + trans-o-Hydroxybenzylidenepyruvate <=> 2 CO2 + Citrate + trans-2-Hydroxycinnamate

1155. R3534
   Oxygen + 2-Oxohexanoic acid + trans-o-Hydroxybenzylidenepyruvate <=> 2 CO2 + Pentanoate + trans-2-Hydroxycinnamate

1156. R3535
   Oxygen + 2-Oxoglutarate + trans-o-Hydroxybenzylidenepyruvate <=> 2 CO2 + Succinate + trans-2-Hydroxycinnamate

1157. R3536
   Oxygen + Oxomalonate + trans-o-Hydroxybenzylidenepyruvate <=> 2 CO2 + Oxalate + trans-2-Hydroxycinnamate

1158. R3537
   Oxygen + 2-Oxoadipate + trans-o-Hydroxybenzylidenepyruvate <=> 2 CO2 + Glutarate + trans-2-Hydroxycinnamate

1159. R3538
   Oxygen + 2,5-Dioxopentanoate + trans-o-Hydroxybenzylidenepyruvate <=> 2 CO2 + Succinate semialdehyde + trans-2-Hydroxycinnamate

1160. R3539
   Oxygen + 3-Carboxy-cis,cis-muconate + trans-o-Hydroxybenzylidenepyruvate <=> 2 CO2 + trans-2-Hydroxycinnamate + 3-Hydroxy-cis,cis-muconate

1161. R3540
   Oxygen + 3-(4-Hydroxyphenyl)pyruvate + trans-o-Hydroxybenzylidenepyruvate <=> 2 CO2 + 4-Hydroxyphenylacetate + trans-2-Hydroxycinnamate

1162. R3541
   Oxygen + 4-Methylthio-2-oxobutanoic acid + trans-o-Hydroxybenzylidenepyruvate <=> 2 CO2 + trans-2-Hydroxycinnamate + 3-(Methylthio)propanoate

1163. R3542
   Oxygen + 2-Hydroxy-3-oxosuccinate + trans-o-Hydroxybenzylidenepyruvate <=> 2 CO2 + trans-2-Hydroxycinnamate + Hydroxymalonate

1164. R3543
   Oxygen + Oxaloacetate + trans-o-Hydroxybenzylidenepyruvate <=> 2 CO2 + Malonate + trans-2-Hydroxycinnamate

1165. R3544
   Oxygen + 2-Oxo acid + trans-o-Hydroxybenzylidenepyruvate <=> 2 CO2 + Carboxylate + trans-2-Hydroxycinnamate

1166. R3545
   Oxygen + Phenylpyruvate + trans-o-Hydroxybenzylidenepyruvate <=> 2 CO2 + trans-2-Hydroxycinnamate + Phenylacetic acid

1167. R3546
   Oxygen + Mercaptopyruvate + trans-o-Hydroxybenzylidenepyruvate <=> 2 CO2 + trans-2-Hydroxycinnamate + Thioglycolate

1168. R3548
   Oxygen + Oxalate + trans-o-Hydroxybenzylidenepyruvate <=> 2 CO2 + HCO3-|Bicarbonate|Hydrogencarbonate|Acidcarbonate| + trans-2-Hydroxycinnamate

1169. R3550
   Oxygen + Indolepyruvate + trans-o-Hydroxybenzylidenepyruvate <=> 2 CO2 + Indole-3-acetate + trans-2-Hydroxycinnamate

1170. R3552
   Oxygen + 3-Methyl-2-oxobutanoic acid + trans-o-Hydroxybenzylidenepyruvate <=> 2 CO2 + trans-2-Hydroxycinnamate + 2-Methylpropanoate

1171. R3553
   Oxygen + Oxalureate + trans-o-Hydroxybenzylidenepyruvate <=> 2 CO2 + Urea-1-carboxylate + trans-2-Hydroxycinnamate

1172. R3554
   Oxygen + 5-Amino-2-oxopentanoic acid + trans-o-Hydroxybenzylidenepyruvate <=> 2 CO2 + 4-Aminobutanoate + trans-2-Hydroxycinnamate

1173. R3555
   Oxygen + 2-Oxosuccinamate + trans-o-Hydroxybenzylidenepyruvate <=> 2 CO2 + trans-2-Hydroxycinnamate + Monoamide of dicarboxylate

1174. R3556
   Oxygen + 5-Guanidino-2-oxopentanoate + trans-o-Hydroxybenzylidenepyruvate <=> 2 CO2 + 4-Guanidinobutanoate + trans-2-Hydroxycinnamate

1175. R3558
   Oxygen + (4R,5S)-4,5,6-Trihydroxy-2,3-dioxohexanoate + trans-o-Hydroxybenzylidenepyruvate <=> 2 CO2 + trans-2-Hydroxycinnamate + 2-Dehydro-D-xylonate

1176. R3559
   Oxygen + 3-Phosphonopyruvate + trans-o-Hydroxybenzylidenepyruvate <=> 2 CO2 + trans-2-Hydroxycinnamate + Phosphonoacetate

1177. R3562
   Oxygen + alpha-Oxo-benzeneacetic acid + trans-o-Hydroxybenzylidenepyruvate <=> 2 CO2 + Benzoate + trans-2-Hydroxycinnamate

1178. R3563
   Oxygen + Formylpyruvate + trans-o-Hydroxybenzylidenepyruvate <=> 2 CO2 + 3-Oxopropanoate + trans-2-Hydroxycinnamate

1179. R3564
   Oxygen + Maleylpyruvate + trans-o-Hydroxybenzylidenepyruvate <=> 2 CO2 + trans-2-Hydroxycinnamate + 2-Maleylacetate

1180. R3565
   Oxygen + 5-Hydroxyindolepyruvate + trans-o-Hydroxybenzylidenepyruvate <=> 2 CO2 + trans-2-Hydroxycinnamate + 5-Hydroxyindoleacetate

1181. R3566
   Oxygen + 3-Phosphonooxypyruvate + trans-o-Hydroxybenzylidenepyruvate <=> 2 CO2 + 2-Phosphoglycolate + trans-2-Hydroxycinnamate

1182. R3567
   Oxygen + 6-Amino-2-oxohexanoate + trans-o-Hydroxybenzylidenepyruvate <=> 2 CO2 + 5-Aminopentanoate + trans-2-Hydroxycinnamate

1183. R3568
   Oxygen + 4-Hydroxy-2-oxopentanoate + trans-o-Hydroxybenzylidenepyruvate <=> 2 CO2 + (R)-3-Hydroxybutanoate + trans-2-Hydroxycinnamate

1184. R3569
   Oxygen + 4-Hydroxyphenylglyoxylate + trans-o-Hydroxybenzylidenepyruvate <=> 2 CO2 + 4-Hydroxybenzoate + trans-2-Hydroxycinnamate

1185. R3570
   Oxygen + 2-Dehydro-D-galactonate + trans-o-Hydroxybenzylidenepyruvate <=> 2 CO2 + D-Xylonate + trans-2-Hydroxycinnamate

1186. R3573
   Oxygen + 6-Acetamido-2-oxohexanoate + trans-o-Hydroxybenzylidenepyruvate <=> 2 CO2 + trans-2-Hydroxycinnamate + 5-Acetamidopentanoate

1187. R3574
   Oxygen + 2-Oxo-4-hydroxy-5-aminovalerate + trans-o-Hydroxybenzylidenepyruvate <=> 2 CO2 + trans-2-Hydroxycinnamate + 4-Amino-3-hydroxybutanoate

1188. R3575
   Oxygen + 2-Oxo-3-hydroxy-4-phosphobutanoate + trans-o-Hydroxybenzylidenepyruvate <=> 2 CO2 + 3-Phospho-D-glycerate + trans-2-Hydroxycinnamate

1189. R3576
   Oxygen + gamma-Oxalocrotonate + trans-o-Hydroxybenzylidenepyruvate <=> 2 CO2 + trans-2-Hydroxycinnamate + (E)-Glutaconate

1190. R3577
   Oxygen + 2-Carboxy-cis,cis-muconate + trans-o-Hydroxybenzylidenepyruvate <=> 2 CO2 + trans-2-Hydroxycinnamate + 2-Hydroxymuconate

1191. R3579
   Oxygen + 4-Hydroxy-4-methyl-2-oxoadipate + trans-o-Hydroxybenzylidenepyruvate <=> 2 CO2 + trans-2-Hydroxycinnamate + 3-Hydroxy-3-methylglutarate

1192. R3580
   Oxygen + L-2-Amino-6-oxoheptanedioate + trans-o-Hydroxybenzylidenepyruvate <=> 2 CO2 + L-2-Aminoadipate + trans-2-Hydroxycinnamate

1193. R3581
   Oxygen + (1E)-4-Oxobut-1-ene-1,2,4-tricarboxylate + trans-o-Hydroxybenzylidenepyruvate <=> 2 CO2 + cis-Aconitate + trans-2-Hydroxycinnamate

1194. R3582
   Oxygen + 4-Carboxy-2-oxo-3-hexenedioate + trans-o-Hydroxybenzylidenepyruvate <=> 2 CO2 + cis-Aconitate + trans-2-Hydroxycinnamate

1195. R3583
   Oxygen + 5-(3'-Carboxy-3'-oxopropyl)-4,6-dihydroxypicolinate + trans-o-Hydroxybenzylidenepyruvate <=> 2 CO2 + trans-2-Hydroxycinnamate + 5-(2'-Carboxyethyl)-4,6-dihydroxypicolinate

1196. R5458
   2 CO2 + trans-2-Hydroxycinnamate + Aluminum acetoacetate <=> Oxygen + 2 Acetoacetate + Acetylpyruvate + trans-o-Hydroxybenzylidenepyruvate

1197. R4761
   Oxygen + Oxalate + Acetylpyruvate <=> 2 CO2 + Acetoacetate + HCO3-|Bicarbonate|Hydrogencarbonate|Acidcarbonate|

1198. R4796
   Oxygen + 4-Hydroxy-2-oxoglutarate + Acetylpyruvate <=> 2 CO2 + (S)-Malate + Acetoacetate

1199. R4797
   Oxygen + 4-Hydroxy-2-oxoglutarate + alpha-Oxo-benzeneacetic acid <=> 2 CO2 + (S)-Malate + Benzoate

1200. R4798
   Oxygen + 4-Hydroxy-2-oxoglutarate + Formylpyruvate <=> 2 CO2 + (S)-Malate + 3-Oxopropanoate

1201. R4799
   Oxygen + 4-Hydroxy-2-oxoglutarate + Maleylpyruvate <=> 2 CO2 + (S)-Malate + 2-Maleylacetate

1202. R4800
   Oxygen + 4-Hydroxy-2-oxoglutarate + 5-Hydroxyindolepyruvate <=> 2 CO2 + (S)-Malate + 5-Hydroxyindoleacetate

1203. R4801
   Oxygen + 4-Hydroxy-2-oxoglutarate + 3-Phosphonooxypyruvate <=> 2 CO2 + (S)-Malate + 2-Phosphoglycolate

1204. R4802
   Oxygen + 4-Hydroxy-2-oxoglutarate + 6-Amino-2-oxohexanoate <=> 2 CO2 + (S)-Malate + 5-Aminopentanoate

1205. R4803
   Oxygen + 4-Hydroxy-2-oxoglutarate + 4-Hydroxy-2-oxopentanoate <=> 2 CO2 + (S)-Malate + (R)-3-Hydroxybutanoate

1206. R4804
   Oxygen + 4-Hydroxy-2-oxoglutarate + 4-Hydroxyphenylglyoxylate <=> 2 CO2 + (S)-Malate + 4-Hydroxybenzoate

1207. R4805
   Oxygen + 4-Hydroxy-2-oxoglutarate + 2-Dehydro-D-galactonate <=> 2 CO2 + (S)-Malate + D-Xylonate

1208. R4808
   Oxygen + 4-Hydroxy-2-oxoglutarate + 6-Acetamido-2-oxohexanoate <=> 2 CO2 + (S)-Malate + 5-Acetamidopentanoate

1209. R4809
   Oxygen + 4-Hydroxy-2-oxoglutarate + 2-Oxo-4-hydroxy-5-aminovalerate <=> 2 CO2 + (S)-Malate + 4-Amino-3-hydroxybutanoate

1210. R4810
   Oxygen + 4-Hydroxy-2-oxoglutarate + 2-Oxo-3-hydroxy-4-phosphobutanoate <=> 2 CO2 + (S)-Malate + 3-Phospho-D-glycerate

1211. R4811
   Oxygen + 4-Hydroxy-2-oxoglutarate + gamma-Oxalocrotonate <=> 2 CO2 + (S)-Malate + (E)-Glutaconate

1212. R4812
   Oxygen + 4-Hydroxy-2-oxoglutarate + 2-Carboxy-cis,cis-muconate <=> 2 CO2 + (S)-Malate + 2-Hydroxymuconate

1213. R4814
   Oxygen + 4-Hydroxy-2-oxoglutarate + 4-Hydroxy-4-methyl-2-oxoadipate <=> 2 CO2 + (S)-Malate + 3-Hydroxy-3-methylglutarate

1214. R4815
   Oxygen + 4-Hydroxy-2-oxoglutarate + L-2-Amino-6-oxoheptanedioate <=> 2 CO2 + (S)-Malate + L-2-Aminoadipate

1215. R4816
   Oxygen + 4-Hydroxy-2-oxoglutarate + (1E)-4-Oxobut-1-ene-1,2,4-tricarboxylate <=> 2 CO2 + (S)-Malate + cis-Aconitate

1216. R4817
   Oxygen + 4-Hydroxy-2-oxoglutarate + 4-Carboxy-2-oxo-3-hexenedioate <=> 2 CO2 + (S)-Malate + cis-Aconitate

1217. R4818
   Oxygen + 4-Hydroxy-2-oxoglutarate + 5-(3'-Carboxy-3'-oxopropyl)-4,6-dihydroxypicolinate <=> 2 CO2 + (S)-Malate + 5-(2'-Carboxyethyl)-4,6-dihydroxypicolinate

1218. R5430
   2 CO2 + (S)-Malate + Aluminum acetoacetate <=> Oxygen + 2 Acetoacetate + 4-Hydroxy-2-oxoglutarate + Acetylpyruvate

1219. R1624
   3-Oxalomalate <=> CO2 + 4-Hydroxy-2-oxoglutarate

1220. R2897
   NAD+|NAD|Nicotinamideadenine dinucleotide|DPN|Diphosphopyridinenucleotide|Nadide| + CoA|CoenzymeA|CoA-SH| + 4-Hydroxy-2-oxoglutarate <=> NADH|DPNH|Reducednicotinamide adenine dinucleotide| + CO2 + H+ + L-Malyl-CoA

1221. R11146
   NADH|DPNH|Reducednicotinamide adenine dinucleotide| + Oxygen + H+ + L-erythro-3-Methylmalyl-CoA <=> H2O + NAD+|NAD|Nicotinamideadenine dinucleotide|DPN|Diphosphopyridinenucleotide|Nadide| + Formaldehyde + L-Malyl-CoA

1222. R35
   NADH|DPNH|Reducednicotinamide adenine dinucleotide| + H+ + 5alpha-Dihydrodeoxycorticosterone <=> NAD+|NAD|Nicotinamideadenine dinucleotide|DPN|Diphosphopyridinenucleotide|Nadide| + Allotetrahydrodeoxycorticosterone

1223. R9377
   Oxygen + Allotetrahydrodeoxycorticosterone <=> Hydrogen peroxide|H2O2|Oxydol| + 21-Hydroxypregnenolone

1224. R5493
   H2O + Oxygen + 3-Carbamoyl-2-phenylpropionaldehyde <=> Hydrogen peroxide|H2O2|Oxydol| + 3-Carbamoyl-2-phenylpropionic acid

1225. R1718
   H2O + NADP+|NADP|Nicotinamideadenine dinucleotide phosphate|beta-Nicotinamideadenine dinucleotide phosphate|TPN|Triphosphopyridinenucleotide| + 3-Carbamoyl-2-phenylpropionaldehyde <=> NADPH + H+ + 3-Carbamoyl-2-phenylpropionic acid

1226. R8431
   H2O + Oxygen + 4-Hydroxy-5-phenyltetrahydro-1,3-oxazin-2-one <=> Hydrogen peroxide|H2O2|Oxydol| + 3-Carbamoyl-2-phenylpropionic acid

1227. R13744
   NADPH + Oxygen + H+ + 3-Carbamoyl-2-phenylpropionaldehyde <=> H2O + NADP+|NADP|Nicotinamideadenine dinucleotide phosphate|beta-Nicotinamideadenine dinucleotide phosphate|TPN|Triphosphopyridinenucleotide| + 3-Carbamoyl-2-phenylpropionic acid

1228. R14996
   NADH|DPNH|Reducednicotinamide adenine dinucleotide| + Oxygen + H+ + 3-Carbamoyl-2-phenylpropionaldehyde <=> H2O + NAD+|NAD|Nicotinamideadenine dinucleotide|DPN|Diphosphopyridinenucleotide|Nadide| + 3-Carbamoyl-2-phenylpropionic acid

1229. R18615
   2 NADPH + Oxygen + H+ + 3-Carbamoyl-2-phenylpropionic acid <=> H2O + 2 NADP+|NADP|Nicotinamideadenine dinucleotide phosphate|beta-Nicotinamideadenine dinucleotide phosphate|TPN|Triphosphopyridinenucleotide| + Tropate + Carbamate

1230. R18954
   2 NADPH + Oxygen + H+ + Atropine <=> H2O + 2 NADP+|NADP|Nicotinamideadenine dinucleotide phosphate|beta-Nicotinamideadenine dinucleotide phosphate|TPN|Triphosphopyridinenucleotide| + Tropine + Tropate

1231. R28647
   L-Serine + 3-Carbamoyl-2-phenylpropionic acid <=> Tropate + O-Carbamoyl-L-serine

1232. R29444
   Methanol + 3-Carbamoyl-2-phenylpropionic acid <=> Tropate + Methyl carbamate

1233. R30159
   Carbamoyl phosphate + Tropate <=> Orthophosphate + 3-Carbamoyl-2-phenylpropionic acid

1234. R31983
   Tobramycin + 3-Carbamoyl-2-phenylpropionic acid <=> Tropate + Nebramycin 5'

1235. R32281
   Ethanol + 3-Carbamoyl-2-phenylpropionic acid <=> Tropate + Urethane

1236. R34337
   Kanamycin B + 3-Carbamoyl-2-phenylpropionic acid <=> Tropate + Nebramycin factor 4

1237. R35871
   Tropate + Gonyautoxin 1 <=> 3-Carbamoyl-2-phenylpropionic acid + Decarbamoylgonyautoxin 1

1238. R35872
   Tropate + Bluensidine <=> 1-Guanidino-1-deoxy-scyllo-inositol + 3-Carbamoyl-2-phenylpropionic acid

1239. R35873
   Tropate + n-Propyl carbamate <=> Propane-1-ol + 3-Carbamoyl-2-phenylpropionic acid

1240. R35874
   Tropate + 4''-O-Carbamoyl ansamitocinoside P-3 <=> 3-Carbamoyl-2-phenylpropionic acid + Ansamitocinoside P-3

1241. R35875
   Tropate + O-Carbamoyladenylate <=> AMP + 3-Carbamoyl-2-phenylpropionic acid

1242. R35876
   Tropate + 3-Carbamoyloxymethylcephem <=> 3-Hydroxymethyl ceph-3-em-4-carboxylate + 3-Carbamoyl-2-phenylpropionic acid

1243. R35877
   Tropate + Novobiocin <=> Descarbamoylnovobiocin + 3-Carbamoyl-2-phenylpropionic acid

1244. R19529
   2 NADPH + Oxygen + H+ + Novobiocin <=> H2O + 2 NADP+|NADP|Nicotinamideadenine dinucleotide phosphate|beta-Nicotinamideadenine dinucleotide phosphate|TPN|Triphosphopyridinenucleotide| + Carbamate + Descarbamoylnovobiocin

1245. R22867
   S-Adenosyl-L-methionine|S-Adenosylmethionine|AdoMet|SAM| + Desmethyldescarbamoylnovobiocin <=> S-Adenosyl-L-homocysteine|S-Adenosylhomocysteine| + H+ + Descarbamoylnovobiocin

1246. R26145
   5,6,7,8-Tetrahydromethanopterin|H4MPT|Tetrahydromethanopterin| + Descarbamoylnovobiocin <=> 5-Methyl-5,6,7,8-tetrahydromethanopterin|5-Methyltetrahydromethanopterin|5-Methyl-H4MPT| + Desmethyldescarbamoylnovobiocin

1247. R9243
   NADP+|NADP|Nicotinamideadenine dinucleotide phosphate|beta-Nicotinamideadenine dinucleotide phosphate|TPN|Triphosphopyridinenucleotide| + 5-Methyl-5,6,7,8-tetrahydromethanopterin|5-Methyltetrahydromethanopterin|5-Methyl-H4MPT| <=> NADPH + H+ + 5,10-Methylenetetrahydromethanopterin

1248. R26754
   Glyoxylate + 5,10-Methylenetetrahydromethanopterin <=> Pyruvate + 7,8-Dihydromethanopterin

1249. R1059
   NADPH + Pyruvate + H+ <=> NADP+|NADP|Nicotinamideadenine dinucleotide phosphate|beta-Nicotinamideadenine dinucleotide phosphate|TPN|Triphosphopyridinenucleotide| + (S)-Lactate

1250. R1740
   H2O + NADP+|NADP|Nicotinamideadenine dinucleotide phosphate|beta-Nicotinamideadenine dinucleotide phosphate|TPN|Triphosphopyridinenucleotide| + (S)-Lactaldehyde <=> NADPH + H+ + (S)-Lactate

1251. R5547
   H2O + Oxygen + (S)-Lactaldehyde <=> Hydrogen peroxide|H2O2|Oxydol| + (S)-Lactate

1252. R10536
   Hydrogen peroxide|H2O2|Oxydol| + (S)-Lactate <=> 2 H2O + Pyruvate

1253. R2924
   NADH|DPNH|Reducednicotinamide adenine dinucleotide| + CO2 + H+ + [Dihydrolipoyllysine-residue acetyltransferase] S-acetyldihydrolipoyllysine <=> NAD+|NAD|Nicotinamideadenine dinucleotide|DPN|Diphosphopyridinenucleotide|Nadide| + Pyruvate + Dihydrolipoylprotein

1254. R2925
   NADH|DPNH|Reducednicotinamide adenine dinucleotide| + CO2 + H+ + S-Acetyldihydrolipoamide <=> NAD+|NAD|Nicotinamideadenine dinucleotide|DPN|Diphosphopyridinenucleotide|Nadide| + Pyruvate + Dihydrolipoamide

1255. R2926
   NADH|DPNH|Reducednicotinamide adenine dinucleotide| + CO2 + H+ + S-Acetylthioethanolamine <=> NAD+|NAD|Nicotinamideadenine dinucleotide|DPN|Diphosphopyridinenucleotide|Nadide| + Pyruvate + Cysteamine

1256. R2889
   NADPH + CO2 + H+ + S-Acetylthioethanolamine <=> NADP+|NADP|Nicotinamideadenine dinucleotide phosphate|beta-Nicotinamideadenine dinucleotide phosphate|TPN|Triphosphopyridinenucleotide| + 3-Oxopropanoate + Cysteamine

1257. R3009
   NADH|DPNH|Reducednicotinamide adenine dinucleotide| + H+ + S-Acetylthioethanolamine <=> NAD+|NAD|Nicotinamideadenine dinucleotide|DPN|Diphosphopyridinenucleotide|Nadide| + Acetaldehyde + Cysteamine

1258. R3084
   NADPH + H+ + S-Acetylthioethanolamine <=> NADP+|NADP|Nicotinamideadenine dinucleotide phosphate|beta-Nicotinamideadenine dinucleotide phosphate|TPN|Triphosphopyridinenucleotide| + Acetaldehyde + Cysteamine

1259. R3143
   NADP+|NADP|Nicotinamideadenine dinucleotide phosphate|beta-Nicotinamideadenine dinucleotide phosphate|TPN|Triphosphopyridinenucleotide| + Acetaldehyde + Cysteamine <=> NADPH + S-Acetylthioethanolamine

1260. R27689
   Orthophosphate + S-Acetylthioethanolamine <=> Acetyl phosphate + Cysteamine

1261. R6876
   H2O + NAD+|NAD|Nicotinamideadenine dinucleotide|DPN|Diphosphopyridinenucleotide|Nadide| + WR 1065 <=> NADH|DPNH|Reducednicotinamide adenine dinucleotide| + H+ + Cysteamine + 3-Aminopropanal

1262. R7436
   H2O + NADP+|NADP|Nicotinamideadenine dinucleotide phosphate|beta-Nicotinamideadenine dinucleotide phosphate|TPN|Triphosphopyridinenucleotide| + WR 1065 <=> NADPH + H+ + Cysteamine + 3-Aminopropanal

1263. R9030
   H2O + Oxygen + WR 1065 <=> Hydrogen peroxide|H2O2|Oxydol| + Cysteamine + 3-Aminopropanal

1264. R9852
   FADH2 + Cysteamine + 3-Aminopropanal <=> H2O + FAD + WR 1065